Pathway: Biosynthesis of secondary metabolites - Agrobacterium arsenijevicii
KEGG pathway aars01110
Organism: Agrobacterium arsenijevicii (Prokaryotes > Bacteria > Alphaproteobacteria > Agrobacterium)
Derived from the reference map by orthology, which does not show that the pathway is active here.
Only part of this genome's gene assignments is listed here.
Class: Pathway map

Heme biosynthesis, plants and bacteria, glutamate => heme (module M00121, partly present):
1) L-Glutamate <=> L-Glutamyl-tRNA(Glu). tRNA(Glu) + L-Glutamate + ATP <=> L-Glutamyl-tRNA(Glu) + Diphosphate + AMP (R05578, EC 6.1.1.17). Catalysed by glutamyl-tRNA synthetase: gltX (AB1J11_020955).
2) L-Glutamyl-tRNA(Glu) <=> (S)-4-Amino-5-oxopentanoate. Reaction R04109.
3) (S)-4-Amino-5-oxopentanoate <=> 5-Aminolevulinate. Reaction R02272.
4) 5-Aminolevulinate <=> Porphobilinogen. 2 5-Aminolevulinate <=> Porphobilinogen + 2 H2O (R00036, EC 4.2.1.24). Catalysed by porphobilinogen synthase: hemB (AB1J11_003985).
5) Porphobilinogen <=> Hydroxymethylbilane. 4 Porphobilinogen + H2O <=> Hydroxymethylbilane + 4 Ammonia (R00084, EC 2.5.1.61). Catalysed by hydroxymethylbilane synthase: hemC (AB1J11_011675).
6) Hydroxymethylbilane <=> Uroporphyrinogen III. Reaction R03165.
7) Uroporphyrinogen III <=> Coproporphyrinogen III. Uroporphyrinogen III <=> Coproporphyrinogen III + 4 CO2 (R03197, EC 4.1.1.37). Catalysed by uroporphyrinogen decarboxylase: hemE (AB1J11_012580).
8) Coproporphyrinogen III <=> Protoporphyrinogen IX. Coproporphyrinogen III + Oxygen <=> Protoporphyrinogen IX + 2 CO2 + 2 H2O (R03220, EC 1.3.3.3). Catalysed by coproporphyrinogen III oxidase: hemF (AB1J11_009530). Alternatively: Coproporphyrinogen III + 2 S-Adenosyl-L-methionine <=> Protoporphyrinogen IX + 2 CO2 + 2 L-Methionine + 2 5'-Deoxyadenosine (R06895, EC 1.3.98.3). Catalysed by oxygen-independent coproporphyrinogen III oxidase: hemN (AB1J11_006500).
9) Protoporphyrinogen IX => Protoporphyrin. Reaction R03222 or R09489 or R12605.
10) Protoporphyrin <=> Heme. Reaction R00310.

Siroheme biosynthesis, glutamyl-tRNA => siroheme (module M00846, partly present):
1) L-Glutamyl-tRNA(Glu) <=> (S)-4-Amino-5-oxopentanoate. Reaction R04109.
2) (S)-4-Amino-5-oxopentanoate <=> 5-Aminolevulinate. Reaction R02272.
3) 5-Aminolevulinate <=> Porphobilinogen. Reaction R00036 (hemB), as in step 4 of module M00121.
4) Porphobilinogen <=> Hydroxymethylbilane. Reaction R00084 (hemC), as in step 5 of module M00121.
5) Hydroxymethylbilane <=> Uroporphyrinogen III. Reaction R03165.
6) Uroporphyrinogen III <=> Precorrin 2. 2 S-Adenosyl-L-methionine + Uroporphyrinogen III <=> 2 S-Adenosyl-L-homocysteine + Precorrin 2 (R03194, EC 2.1.1.107). Catalysed by uroporphyrin-III C-methyltransferase / precorrin-2 dehydrogenase / sirohydrochlorin ferrochelatase: cysG (AB1J11_005205), cysG (AB1J11_024435); uroporphyrin-III C-methyltransferase: cobA (AB1J11_012380).
7) Precorrin 2 <=> Sirohydrochlorin. Precorrin 2 + NAD+ <=> Sirohydrochlorin + NADH + H+ (R03947, EC 1.3.1.76). Catalysed by uroporphyrin-III C-methyltransferase / precorrin-2 dehydrogenase / sirohydrochlorin ferrochelatase: cysG.
8) Sirohydrochlorin <=> Siroheme. Siroheme + 2 H+ <=> Fe2+ + Sirohydrochlorin (R02864, EC 4.99.1.4). Catalysed by uroporphyrin-III C-methyltransferase / precorrin-2 dehydrogenase / sirohydrochlorin ferrochelatase: cysG.

Ornithine-ammonia cycle (module M00978, partly present):
1) Ammonia <=> L-Glutamine. Reaction R00253.
2) L-Glutamine <=> Carbamoyl phosphate. 2 ATP + L-Glutamine + HCO3- + H2O <=> 2 ADP + Orthophosphate + L-Glutamate + Carbamoyl phosphate (R00575, EC 6.3.5.5). Catalysed by carbamoyl-phosphate synthase large subunit: carB (AB1J11_009200); carbamoyl-phosphate synthase small subunit: carA (AB1J11_009165).
3) Carbamoyl phosphate <=> L-Citrulline. Carbamoyl phosphate + L-Ornithine <=> Orthophosphate + L-Citrulline (R01398, EC 2.1.3.3). Catalysed by ornithine carbamoyltransferase: argF (AB1J11_000515).
4) L-Citrulline <=> N-(L-Arginino)succinate. Reaction R01954.
5) N-(L-Arginino)succinate <=> L-Arginine. N-(L-Arginino)succinate <=> Fumarate + L-Arginine (R01086, EC 4.3.2.1). Catalysed by argininosuccinate lyase: argH (AB1J11_015570), argH (AB1J11_020225).
6) L-Arginine <=> CO2 + Ammonia. Reaction R13308.

Further reactions:
Pyruvate <=> (S)-2-Acetolactate. (S)-2-Acetolactate + CO2 <=> 2 Pyruvate (R00226, EC 2.2.1.6). Catalysed by acetolactate synthase I/II/III large subunit: AB1J11_008515; acetolactate synthase I/III small subunit: ilvN (AB1J11_008510).
2-Oxobutanoate <=> (S)-2-Aceto-2-hydroxybutanoate. Pyruvate + 2-Oxobutanoate <=> (S)-2-Aceto-2-hydroxybutanoate + CO2 (R08648, EC 2.2.1.6). Catalysed by acetolactate synthase I/II/III large subunit: AB1J11_008515; acetolactate synthase I/III small subunit: ilvN.
Phosphoribosyl-AMP <=> 5-(5-Phospho-D-ribosylaminoformimino)-1-(5-phosphoribosyl)-imidazole-4-carboxamide. Phosphoribosyl-AMP + H2O <=> 5-(5-Phospho-D-ribosylaminoformimino)-1-(5-phosphoribosyl)-imidazole-4-carboxamide (R04037, EC 3.5.4.19). Catalysed by phosphoribosyl-AMP cyclohydrolase: hisI (AB1J11_007210).
L-Histidinol phosphate <=> L-Histidinol. L-Histidinol phosphate + H2O <=> L-Histidinol + Orthophosphate (R03013, EC 3.1.3.15). Catalysed by histidinol-phosphatase: hisN (AB1J11_024505).
L-Histidinol <=> L-Histidinal. L-Histidinol + NAD+ <=> L-Histidinal + NADH + H+ (R03012, EC 1.1.1.23). Catalysed by histidinol dehydrogenase: hisD (AB1J11_000880).
L-Histidinal <=> L-Histidine. L-Histidinal + H2O + NAD+ <=> L-Histidine + NADH + H+ (R01163, EC 1.1.1.23). Catalysed by histidinol dehydrogenase: hisD.
Glycolate + Oxygen <=> Glyoxylate + Hydrogen peroxide (R00475, EC 1.1.3.15). Catalysed by glycolate dehydrogenase FAD-binding subunit: glcE (AB1J11_001500).
Glycine <=> Ammonia. Glycine + Tetrahydrofolate + NAD+ <=> 5,10-Methylenetetrahydrofolate + Ammonia + CO2 + NADH + H+ (R01221, EC 1.4.1.27). Catalysed by dihydrolipoyl dehydrogenase: lpdA (AB1J11_005105), lpdA (AB1J11_011575), lpdA (AB1J11_026445); glycine cleavage system T protein (aminomethyltransferase): gcvT (AB1J11_005265).
GTP <=> 2,5-Diamino-6-(5-phospho-D-ribosylamino)pyrimidin-4(3H)-one. GTP + 4 H2O <=> Formate + 2,5-Diamino-6-(5-phospho-D-ribosylamino)pyrimidin-4(3H)-one + 2 Orthophosphate (R00425, EC 3.5.4.25). Catalysed by 3,4-dihydroxy 2-butanone 4-phosphate synthase / GTP cyclohydrolase II: ribB (AB1J11_001940).
D-Ribulose 5-phosphate <=> L-3,4-Dihydroxybutan-2-one 4-phosphate. D-Ribulose 5-phosphate <=> L-3,4-Dihydroxybutan-2-one 4-phosphate + Formate (R07281, EC 4.1.99.12). Catalysed by 3,4-dihydroxy 2-butanone 4-phosphate synthase / GTP cyclohydrolase II: ribB.
5-Amino-6-(1-D-ribitylamino)uracil + L-3,4-Dihydroxybutan-2-one 4-phosphate <=> 6,7-Dimethyl-8-(D-ribityl)lumazine. 5-Amino-6-(1-D-ribitylamino)uracil + L-3,4-Dihydroxybutan-2-one 4-phosphate <=> 6,7-Dimethyl-8-(D-ribityl)lumazine + 2 H2O + Orthophosphate (R04457, EC 2.5.1.78). Catalysed by 6,7-dimethyl-8-ribityllumazine synthase: ribH (AB1J11_004030).
2-Polyprenyl-6-hydroxyphenol <=> 2-Polyprenyl-6-methoxyphenol. 2-Polyprenyl-6-hydroxyphenol + S-Adenosyl-L-methionine <=> 2-Polyprenyl-6-methoxyphenol + S-Adenosyl-L-homocysteine (R08769, EC 2.1.1.222). Catalysed by 2-polyprenyl-6-hydroxyphenyl methylase / 3-demethylubiquinone-9 3-methyltransferase: ubiG (AB1J11_015990).
3-Demethylubiquinol <=> Ubiquinol. S-Adenosyl-L-methionine + 3-Demethylubiquinol <=> S-Adenosyl-L-homocysteine + Ubiquinol (R12657, EC 2.1.1.64). Catalysed by 2-polyprenyl-6-hydroxyphenyl methylase / 3-demethylubiquinone-9 3-methyltransferase: ubiG.
1-Deoxy-D-xylulose 5-phosphate <=> 2-C-Methyl-D-erythritol 4-phosphate. 2-C-Methyl-D-erythritol 4-phosphate + NADP+ <=> 1-Deoxy-D-xylulose 5-phosphate + NADPH + H+ (R05688, EC 1.1.1.267). Catalysed by 1-deoxy-D-xylulose-5-phosphate reductoisomerase: dxr (AB1J11_011475).
2-C-Methyl-D-erythritol 2,4-cyclodiphosphate <=> 1-Hydroxy-2-methyl-2-butenyl 4-diphosphate. 2-C-Methyl-D-erythritol 2,4-cyclodiphosphate + 2 Reduced ferredoxin <=> 1-Hydroxy-2-methyl-2-butenyl 4-diphosphate + H2O + 2 Oxidized ferredoxin (R08689, EC 1.17.7.1). Catalysed by (E)-4-hydroxy-3-methylbut-2-enyl-diphosphate synthase: ispG (AB1J11_012040).
2-C-Methyl-D-erythritol 2,4-cyclodiphosphate <=> 1-Hydroxy-2-methyl-2-butenyl 4-diphosphate. 1-Hydroxy-2-methyl-2-butenyl 4-diphosphate + H2O + Oxidized flavodoxin <=> 2-C-Methyl-D-erythritol 2,4-cyclodiphosphate + Reduced flavodoxin (R10859, EC 1.17.7.3). Catalysed by (E)-4-hydroxy-3-methylbut-2-enyl-diphosphate synthase: ispG.
Glycine <=> 5-Aminolevulinate. Succinyl-CoA + Glycine <=> 5-Aminolevulinate + CoA + CO2 (R00830, EC 2.3.1.37). Catalysed by 5-aminolevulinate synthase: hemA (AB1J11_011485).
L-Methionine <=> S-Adenosyl-L-methionine. Orthophosphate + Diphosphate + S-Adenosyl-L-methionine <=> ATP + L-Methionine + H2O (R00177, EC 2.5.1.6). Catalysed by S-adenosylmethionine synthetase: metK (AB1J11_000190).
(2S,4S)-4-Hydroxy-2,3,4,5-tetrahydrodipicolinate <=> 2,3,4,5-Tetrahydrodipicolinate. 2,3,4,5-Tetrahydrodipicolinate + NAD+ + H2O <=> (2S,4S)-4-Hydroxy-2,3,4,5-tetrahydrodipicolinate + NADH + H+ (R04198, EC 1.17.1.8). Catalysed by 4-hydroxy-tetrahydrodipicolinate reductase: dapB (AB1J11_013470).
(2S,4S)-4-Hydroxy-2,3,4,5-tetrahydrodipicolinate <=> 2,3,4,5-Tetrahydrodipicolinate. 2,3,4,5-Tetrahydrodipicolinate + NADP+ + H2O <=> (2S,4S)-4-Hydroxy-2,3,4,5-tetrahydrodipicolinate + NADPH + H+ (R04199, EC 1.17.1.8). Catalysed by 4-hydroxy-tetrahydrodipicolinate reductase: dapB.
LL-2,6-Diaminoheptanedioate <=> meso-2,6-Diaminoheptanedioate (R02735, EC 5.1.1.7). Catalysed by diaminopimelate epimerase: dapF (AB1J11_011900).
2-Dehydro-3-deoxy-D-arabino-heptonate 7-phosphate <=> 3-Dehydroquinate. 2-Dehydro-3-deoxy-D-arabino-heptonate 7-phosphate <=> 3-Dehydroquinate + Orthophosphate (R03083, EC 4.2.3.4). Catalysed by 3-dehydroquinate synthase: aroB (AB1J11_015430).
3-Dehydroquinate <=> 3-Dehydroshikimate. 3-Dehydroquinate <=> 3-Dehydroshikimate + H2O (R03084, EC 4.2.1.10). Catalysed by 3-dehydroquinate dehydratase II: aroQ (AB1J11_004755), aroQ (AB1J11_020695).
Isocitrate <=> Glyoxylate. Isocitrate <=> Succinate + Glyoxylate (R00479, EC 4.1.3.1). Catalysed by isocitrate/methylisocitrate lyase: aceA (AB1J11_001235).
D-Glucose 1-phosphate <=> ADP-glucose. ATP + D-Glucose 1-phosphate <=> Diphosphate + ADP-glucose (R00948, EC 2.7.7.27). Catalysed by glucose-1-phosphate adenylyltransferase: glgC (AB1J11_022940).
ADP-glucose <=> Amylose. ADP-glucose + Amylose <=> ADP + Amylose (R02421, EC 2.4.1.21). Catalysed by starch synthase: glgA (AB1J11_022945).
L-Serine <=> O-Acetyl-L-serine. L-Serine + Acetyl-CoA <=> O-Acetyl-L-serine + CoA (R00586, EC 2.3.1.30). Catalysed by serine O-acetyltransferase: cysE (AB1J11_006375).
(R)-Pantoate + beta-Alanine <=> Pantothenate. ATP + (R)-Pantoate + beta-Alanine <=> AMP + Diphosphate + Pantothenate (R02473, EC 6.3.2.1). Catalysed by pantoate--beta-alanine ligase: panC (AB1J11_016110).
dTDP-glucose <=> dTDP-4-oxo-6-deoxy-D-glucose. dTDP-glucose <=> dTDP-4-oxo-6-deoxy-D-glucose + H2O (R06513, EC 4.2.1.46). Catalysed by dTDP-glucose 4,6-dehydratase: rfbB (AB1J11_020390).
alpha-Isopropylmalate <=> 2-Isopropylmaleate. alpha-Isopropylmalate <=> 2-Isopropylmaleate + H2O (R03968, EC 4.2.1.33). Catalysed by 3-isopropylmalate/(R)-2-methylmalate dehydratase small subunit: leuD (AB1J11_012360).
(2R,3S)-3-Isopropylmalate <=> 2-Isopropylmaleate. (2R,3S)-3-Isopropylmalate <=> 2-Isopropylmaleate + H2O (R04001, EC 4.2.1.33). Catalysed by 3-isopropylmalate/(R)-2-methylmalate dehydratase small subunit: leuD.
(2R,3S)-3-Isopropylmalate <=> (2S)-2-Isopropyl-3-oxosuccinate. (2R,3S)-3-Isopropylmalate + NAD+ <=> (2S)-2-Isopropyl-3-oxosuccinate + NADH + H+ (R04426, EC 1.1.1.85). Catalysed by 3-isopropylmalate dehydrogenase: leuB (AB1J11_012365).
Acetyl-CoA <=> Malonyl-CoA. ATP + Acetyl-CoA + HCO3- <=> ADP + Orthophosphate + Malonyl-CoA (R00742, EC 6.4.1.2). Catalysed by acetyl-CoA carboxylase, biotin carboxylase subunit: accC (AB1J11_004745), accC (AB1J11_023800); acetyl-CoA carboxylase carboxyl transferase subunit beta: accD (AB1J11_012680).
Acetate <=> Acetyl-CoA. ATP + Acetate + CoA <=> AMP + Diphosphate + Acetyl-CoA (R00235, EC 6.2.1.1). Catalysed by acetyl-CoA synthetase: acs (AB1J11_012135).
Acetaldehyde <=> Acetate. Acetaldehyde + NADP+ + H2O <=> Acetate + NADPH + H+ (R00711, EC 1.2.1.-). Catalysed by aldehyde dehydrogenase: adh (AB1J11_009400).
Malonyl-CoA <=> Dodecanoyl-[acyl-carrier protein]. Malonyl-CoA + Acetyl-CoA <=> Dodecanoyl-[acyl-carrier protein] (R11671). Catalysed by enoyl-[acyl-carrier protein] reductase I: fabI (AB1J11_001965), fabI (AB1J11_013300).
Pyruvate <=> Phosphoenolpyruvate. ATP + Pyruvate <=> ADP + Phosphoenolpyruvate (R00200, EC 2.7.1.40). Catalysed by pyruvate kinase: pyk (AB1J11_014715).
Pyruvate <=> Acetyl-CoA. Pyruvate + CoA + NAD+ <=> Acetyl-CoA + CO2 + NADH + H+ (R00209, EC 1.2.1.104). Catalysed by dihydrolipoyl dehydrogenase: lpdA.
Sinapyl alcohol <=> Syringyl lignin (R03919, EC 1.11.1.21). Catalysed by catalase-peroxidase: katG (AB1J11_020270).
Coniferyl alcohol <=> Guaiacyl lignin (R02596, EC 1.11.1.21). Catalysed by catalase-peroxidase: katG.
4-Coumaryl alcohol <=> p-Hydroxyphenyl lignin (R04007, EC 1.11.1.21). Catalysed by catalase-peroxidase: katG.
Menaquinone <=> Menaquinol. Menaquinone + H+ + NADH <=> Menaquinol + NAD+ (R02964, EC 1.6.5.2). Catalysed by NAD(P)H dehydrogenase (quinone): wrbA (AB1J11_007105).
Phylloquinol <=> Phylloquinone. Phylloquinone + NADH + H+ <=> Phylloquinol + NAD+ (R03816, EC 1.6.5.2). Catalysed by NAD(P)H dehydrogenase (quinone): wrbA.
2-Oxoglutarate <=> Succinyl-CoA. 2-Oxoglutarate + CoA + NAD+ <=> Succinyl-CoA + CO2 + NADH + H+ (R08549, EC 1.2.1.105). Catalysed by dihydrolipoyl dehydrogenase: lpdA; 2-oxoglutarate dehydrogenase E2 component (dihydrolipoamide succinyltransferase): odhB (AB1J11_011590).
L-Glutamate <=> 2-Oxoglutarate. 2 L-Glutamate + NADP+ <=> L-Glutamine + 2-Oxoglutarate + NADPH + H+ (R00114, EC 1.4.1.13). Catalysed by glutamate synthase (NADPH) large chain: AB1J11_013280.
L-Glutamate <=> L-Glutamyl 5-phosphate. ATP + L-Glutamate <=> ADP + L-Glutamyl 5-phosphate (R00239, EC 2.7.2.11). Catalysed by glutamate 5-kinase: proB (AB1J11_012310).
N-Acetyl-L-glutamate <=> N-Acetyl-L-glutamate 5-phosphate. ATP + N-Acetyl-L-glutamate <=> ADP + N-Acetyl-L-glutamate 5-phosphate (R02649, EC 2.7.2.8). Catalysed by acetylglutamate kinase: argB (AB1J11_000280).
Uroporphyrinogen I <=> Coproporphyrinogen I. Uroporphyrinogen I <=> Coproporphyrinogen I + 4 CO2 (R04972, EC 4.1.1.37). Catalysed by uroporphyrinogen decarboxylase: hemE.
3-Phospho-D-glycerate <=> 3-Phospho-D-glyceroyl phosphate. ATP + 3-Phospho-D-glycerate <=> ADP + 3-Phospho-D-glyceroyl phosphate (R01512, EC 2.7.2.3). Catalysed by phosphoglycerate kinase: pgk (AB1J11_014850).
L-Serine <=> O-Phospho-L-serine. O-Phospho-L-serine + H2O <=> L-Serine + Orthophosphate (R00582, EC 3.1.3.3). Catalysed by phosphoserine phosphatase: serB (AB1J11_008530).
Ammonia <=> L-Glutamine. L-Glutamine + H2O <=> L-Glutamate + Ammonia (R00256, EC 3.5.1.2, 6.3.5.5). Catalysed by carbamoyl-phosphate synthase large subunit: carB; carbamoyl-phosphate synthase small subunit: carA; phosphoribosylformylglycinamidine synthase subunit PurQ / glutaminase: purQ (AB1J11_007685).
L-Proline <=> (S)-1-Pyrroline-5-carboxylate. L-Proline + Quinone <=> (S)-1-Pyrroline-5-carboxylate + Hydroquinone (R01253, EC 1.5.5.2). Catalysed by RHH-type transcriptional regulator, proline utilization regulon repressor / proline dehydrogenase / delta 1-pyrroline-5-carboxylate dehydrogenase: putA (AB1J11_022570).
ATP + Glycerol <=> ADP + sn-Glycerol 3-phosphate (R00847, EC 2.7.1.30). Catalysed by glycerol kinase: glpK (AB1J11_024480).
CDP-diacylglycerol <=> Phosphatidylcholine. CDP-diacylglycerol + Choline <=> CMP + Phosphatidylcholine (R05794, EC 2.7.8.24). Catalysed by phosphatidylcholine synthase: pcsA (AB1J11_007425).
Phosphatidylethanolamine <=> Phosphatidyl-N-methylethanolamine. S-Adenosyl-L-methionine + Phosphatidylethanolamine <=> S-Adenosyl-L-homocysteine + Phosphatidyl-N-methylethanolamine (R02056, EC 2.1.1.17). Catalysed by phosphatidylethanolamine/phosphatidyl-N-methylethanolamine N-methyltransferase: pmtA (AB1J11_014045).
Phosphatidyl-N-methylethanolamine <=> Phosphatidyl-N-dimethylethanolamine. S-Adenosyl-L-methionine + Phosphatidyl-N-methylethanolamine <=> S-Adenosyl-L-homocysteine + Phosphatidyl-N-dimethylethanolamine (R03424, EC 2.1.1.71). Catalysed by phosphatidylethanolamine/phosphatidyl-N-methylethanolamine N-methyltransferase: pmtA.
Phosphatidyl-N-dimethylethanolamine <=> Phosphatidylcholine. S-Adenosyl-L-methionine + Phosphatidyl-N-dimethylethanolamine <=> S-Adenosyl-L-homocysteine + Phosphatidylcholine (R01320, EC 2.1.1.71). Catalysed by phosphatidylethanolamine/phosphatidyl-N-methylethanolamine N-methyltransferase: pmtA.
ADP <=> ATP. ATP + NDP <=> ADP + Nucleoside triphosphate (R00331, EC 2.7.4.6). Catalysed by nucleoside-diphosphate kinase: ndk (AB1J11_003780).
N-Acetyl-L-glutamate 5-semialdehyde <=> N-Acetyl-L-glutamate 5-phosphate. N-Acetyl-L-glutamate 5-semialdehyde + Orthophosphate + NADP+ <=> N-Acetyl-L-glutamate 5-phosphate + NADPH + H+ (R03443, EC 1.2.1.38). Catalysed by N-acetyl-gamma-glutamyl-phosphate reductase: argC (AB1J11_004345).
L-Ornithine <=> Putrescine. L-Ornithine <=> Putrescine + CO2 (R00670, EC 4.1.1.17). Catalysed by ornithine decarboxylase: odc2 (AB1J11_017580).
D-Glyceraldehyde 3-phosphate <=> Glycerone phosphate (R01015, EC 5.3.1.1). Catalysed by triosephosphate isomerase (TIM): tpiA (AB1J11_006600).
D-Glyceraldehyde 3-phosphate <=> 3-Phospho-D-glyceroyl phosphate. D-Glyceraldehyde 3-phosphate + Orthophosphate + NAD+ <=> 3-Phospho-D-glyceroyl phosphate + NADH + H+ (R01061, EC 1.2.1.12). Catalysed by glyceraldehyde 3-phosphate dehydrogenase (phosphorylating): gap (AB1J11_014865).
D-Ribose 5-phosphate <=> D-Ribulose 5-phosphate (R01056, EC 5.3.1.6). Catalysed by ribose 5-phosphate isomerase A: rpiA (AB1J11_006560).
2-Oxoadipate <=> Glutaryl-CoA. 2-Oxoadipate + CoA + NAD+ <=> Glutaryl-CoA + CO2 + NADH + H+ (R01933, EC 1.2.1.-). Catalysed by dihydrolipoyl dehydrogenase: lpdA; 2-oxoglutarate dehydrogenase E2 component (dihydrolipoamide succinyltransferase): odhB.
L-Arginine <=> Urea + L-Ornithine. L-Arginine + H2O <=> L-Ornithine + Urea (R00551, EC 3.5.3.1). Catalysed by arginase: rocF (AB1J11_023270), rocF (AB1J11_027460).
Agmatine <=> Putrescine. Agmatine + H2O <=> Putrescine + Urea (R01157, EC 3.5.3.11). Catalysed by agmatinase: speB (AB1J11_004350).
(S)-Malate <=> Fumarate. (S)-Malate <=> Fumarate + H2O (R01082, EC 4.2.1.2). Catalysed by fumarate hydratase, class II: fumC (AB1J11_006580).
beta-D-Glucose 6-phosphate <=> D-Glucono-1,5-lactone 6-phosphate. beta-D-Glucose 6-phosphate + NADP+ <=> D-Glucono-1,5-lactone 6-phosphate + NADPH + H+ (R02736, EC 1.1.1.363, 1.1.1.49). Catalysed by glucose-6-phosphate 1-dehydrogenase: zwf (AB1J11_001200).
6-Phospho-D-gluconate <=> D-Ribulose 5-phosphate. 6-Phospho-D-gluconate + NADP+ <=> D-Ribulose 5-phosphate + CO2 + NADPH + H+ (R01528, EC 1.1.1.44). Catalysed by 6-phosphogluconate dehydrogenase: gndA (AB1J11_006190).
6-Phospho-D-gluconate <=> D-Ribulose 5-phosphate. 6-Phospho-D-gluconate + NAD+ <=> D-Ribulose 5-phosphate + CO2 + NADH + H+ (R10221, EC 1.1.1.343). Catalysed by 6-phosphogluconate dehydrogenase: gndA.
beta-D-Glucose 6-phosphate <=> D-Glucono-1,5-lactone 6-phosphate. beta-D-Glucose 6-phosphate + NAD+ <=> D-Glucono-1,5-lactone 6-phosphate + NADH + H+ (R10907, EC 1.1.1.363). Catalysed by glucose-6-phosphate 1-dehydrogenase: zwf.
myo-Inositol <=> 2,4,6/3,5-Pentahydroxycyclohexanone. myo-Inositol + NAD+ <=> 2,4,6/3,5-Pentahydroxycyclohexanone + NADH + H+ (R01183, EC 1.1.1.18). Catalysed by myo-inositol 2-dehydrogenase / D-chiro-inositol 1-dehydrogenase: iolG (AB1J11_023255).
Succinate <=> Succinyl-CoA. ATP + Succinate + CoA <=> ADP + Orthophosphate + Succinyl-CoA (R00405, EC 6.2.1.5). Catalysed by succinyl-CoA synthetase alpha subunit: sucD (AB1J11_011600); succinyl-CoA synthetase beta subunit: sucC (AB1J11_011605).
IMP <=> 1-(5'-Phosphoribosyl)-5-formamido-4-imidazolecarboxamide. IMP + H2O <=> 1-(5'-Phosphoribosyl)-5-formamido-4-imidazolecarboxamide (R01127, EC 3.5.4.10). Catalysed by phosphoribosylaminoimidazolecarboxamide formyltransferase / IMP cyclohydrolase: purH (AB1J11_012520).
Xanthosine 5'-phosphate <=> Xanthine. Xanthosine 5'-phosphate + Diphosphate <=> Xanthine + 5-Phospho-alpha-D-ribose 1-diphosphate (R02142, EC 2.4.2.22, 2.4.2.8). Catalysed by hypoxanthine phosphoribosyltransferase: hpt (AB1J11_015545); xanthine phosphoribosyltransferase: gpt (AB1J11_007120).
Xanthosine 5'-phosphate <=> Xanthosine. Xanthosine 5'-phosphate + H2O <=> Xanthosine + Orthophosphate (R02719, EC 3.1.3.5). Catalysed by 5'/3'-nucleotidase: surE (AB1J11_006990).
L-Asparagine <=> L-Aspartate. L-Asparagine + H2O <=> L-Aspartate + Ammonia (R00485, EC 3.5.1.1). Catalysed by L-asparaginase / beta-aspartyl-peptidase: AB1J11_016640.
Sulfate <=> Adenylyl sulfate. ATP + Sulfate <=> Diphosphate + Adenylyl sulfate (R00529, EC 2.7.7.4). Catalysed by sulfate adenylyltransferase subunit 1: cysN (AB1J11_002265); sulfate adenylyltransferase subunit 2: cysD (AB1J11_002270).
5-Phosphoribosylamine <=> 5-Phospho-alpha-D-ribose 1-diphosphate. 5-Phosphoribosylamine + Diphosphate + L-Glutamate <=> L-Glutamine + 5-Phospho-alpha-D-ribose 1-diphosphate + H2O (R01072, EC 2.4.2.14). Catalysed by amidophosphoribosyltransferase: purF (AB1J11_003565).
5'-Phosphoribosyl-N-formylglycinamide <=> 2-(Formamido)-N1-(5'-phosphoribosyl)acetamidine. ATP + 5'-Phosphoribosyl-N-formylglycinamide + L-Glutamine + H2O <=> ADP + Orthophosphate + 2-(Formamido)-N1-(5'-phosphoribosyl)acetamidine + L-Glutamate (R04463, EC 6.3.5.3). Catalysed by phosphoribosylformylglycinamidine synthase subunit PurS: purS (AB1J11_007680); phosphoribosylformylglycinamidine synthase subunit PurQ / glutaminase: purQ; phosphoribosylformylglycinamidine synthase subunit PurL: purL (AB1J11_007705).
2-(Formamido)-N1-(5'-phosphoribosyl)acetamidine <=> Aminoimidazole ribotide. ATP + 2-(Formamido)-N1-(5'-phosphoribosyl)acetamidine <=> ADP + Orthophosphate + Aminoimidazole ribotide (R04208, EC 6.3.3.1). Catalysed by phosphoribosylformylglycinamidine cyclo-ligase: purM (AB1J11_003875).
1-(5'-Phosphoribosyl)-5-amino-4-(N-succinocarboxamide)-imidazole <=> 1-(5'-Phosphoribosyl)-5-amino-4-imidazolecarboxamide. 1-(5'-Phosphoribosyl)-5-amino-4-(N-succinocarboxamide)-imidazole <=> Fumarate + 1-(5'-Phosphoribosyl)-5-amino-4-imidazolecarboxamide (R04559, EC 4.3.2.2). Catalysed by adenylosuccinate lyase: purB (AB1J11_007665).
1-(5'-Phosphoribosyl)-5-amino-4-imidazolecarboxamide <=> 1-(5'-Phosphoribosyl)-5-formamido-4-imidazolecarboxamide. 10-Formyltetrahydrofolate + 1-(5'-Phosphoribosyl)-5-amino-4-imidazolecarboxamide <=> Tetrahydrofolate + 1-(5'-Phosphoribosyl)-5-formamido-4-imidazolecarboxamide (R04560, EC 2.1.2.3). Catalysed by phosphoribosylaminoimidazolecarboxamide formyltransferase / IMP cyclohydrolase: purH.
2-Octaprenyl-3-methyl-5-hydroxy-6-methoxy-1,4-benzoquinone <=> Ubiquinone-8. 2-Octaprenyl-3-methyl-5-hydroxy-6-methoxy-1,4-benzoquinone + S-Adenosyl-L-methionine <=> Ubiquinone-8 + S-Adenosyl-L-homocysteine (R05614, EC 2.1.1.64). Catalysed by 2-polyprenyl-6-hydroxyphenyl methylase / 3-demethylubiquinone-9 3-methyltransferase: ubiG.
Enzyme N6-(dihydrolipoyl)lysine + NAD+ <=> Enzyme N6-(lipoyl)lysine + NADH + H+ (R07618, EC 1.8.1.4). Catalysed by dihydrolipoyl dehydrogenase: lpdA.

Other genes on the map:
ppdK (AB1J11_002205): pyruvate, orthophosphate dikinase [K01006; EC 2.7.9.1]

Modules complete in this genome:
Histidine biosynthesis, PRPP => histidine (M00026)
Glyoxylate cycle (M00012)
